Aminobenzoate degradation in Escherichia coli N1
Subsystem of AGORA2 Escherichia coli N1, a genome-scale metabolic model of Escherichia coli N1, version 2.01. It holds 4 reactions and 7 genes.

1. 4 hydroxybenzoate carboxy lyase phenol forming (4HBZCL)
   4-hydroxybenzoate + H+ ⇌ CO2 + Phenol  (cytosol)
   Genes: ECN1_RS02105

2. 4-Nitrophenyl phosphate phosphohydrolase (4NTPPH2), EC 3.1.3.1, 3.1.3.2, 3.1.3.41
   4-nitrophenyl phosphate(2-) + H2O → H+ + phosphate + 4-Hydroxynitrobenzene, p-Nitrophenol  (cytosol)
   Genes: (ECN1_RS20415 or WP_001490875.1) or (WP_000985541.1 or WP_000114292.1)

3. ATP:anthranilate N-adenylyltransferase (AAT)
   anthranilate + ATP ⇌ N-Adenylylanthranilate + Diphosphate  (cytosol)
   Genes: ECN1_RS21200

4. Acylamide aminohydrolase (BZAMAH), EC 3.5.1.4
   Benzamide + H2O → benzoate + Ammonium  (cytosol)
   Genes: ECN1_RS20935